AGORA 1.03 Fusobacterium nucleatum subsp. animalis 3_1_33: Tryptophan metabolism
Organism: Fusobacterium nucleatum subsp. animalis 3_1_33
5 reactions and 5 genes.

1. Acetyl Coenzyme A C-Acetyltransferase (ACACT1r), EC 2.3.1.9
   2 Acetyl-CoA <-> Acetoacetyl-CoA + CoA  (cytosol)
   Genes: 469603.3.peg.867 or 469603.3.peg.867

2. tryptophan synthase (indoleglycerol phosphate) (TRPS1), EC 4.2.1.20
   C-(3-Indolyl)-glycerol 3-phosphate + L-serine -> Glyceraldehyde 3-phosphate + H2O + L-tryptophan  (cytosol)
   Genes: 469603.3.peg.1575 and 469603.3.peg.1576

3. Tryptophanase (L-tryptophan) irreversible (TRPAS2i)
   H2O + L-tryptophan -> Indole + Ammonium + pyruvate  (cytosol)
   Genes: 469603.3.peg.1668 or 469603.3.peg.1700

4. tryptophan synthase (indole) (TRPS2), EC 4.2.1.122, 4.2.1.20
   Indole + L-serine -> H2O + L-tryptophan  (cytosol)
   Genes: 469603.3.peg.1575 and 469603.3.peg.1576

5. tryptophan synthase (indoleglycerol phosphate) (TRPS3), EC 4.1.2.8, 4.2.1.20
   C-(3-Indolyl)-glycerol 3-phosphate -> Glyceraldehyde 3-phosphate + Indole  (cytosol)
   Genes: 469603.3.peg.1575 and 469603.3.peg.1576

Genes: 469603.3.peg.867, 469603.3.peg.1668, 469603.3.peg.1700, 469603.3.peg.1575, 469603.3.peg.1576